One subsystem of Path2Models BMID000000141210, a genome-scale metabolic model of Fibrobacter succinogenes (strain ATCC 19169 / S85): 2 reactions and 1 gene.
The model assigns no subsystems; reactions are grouped by the KEGG pathway of their KEGG reaction, so a group may be only a fragment of its pathway. Arrows are two-way because the pipeline did not curate directions.

reaction | equation | compartment | EC | gene rule | PMID
1-hydroxymethylnaphthalene:NAD+ oxidoreductase | H(+) + NADH(2-) + 1-naphthaldehyde ⇌ (1-naphthyl)methanol + NAD(+) | intracellular | 1.1.1.1 | Fisuc_1458 | -
(2-naphthyl)methanol:NAD+ oxidoreductase | H(+) + NADH(2-) + 2-naphthaldehyde ⇌ (2-naphthyl)methanol + NAD(+) | intracellular | 1.1.1.1, 1.1.1.90 | Fisuc_1458 | -

Subsystem: Naphthalene degradation